143387.63 (emmamglass/Bacterial_Pathogens_GENRE_Database): Lysine biosynthesis
Organism: Fusobacterium necrophorum subsp. funduliforme
5 reactions and 12 genes.
The model file names no subsystems; reactions are grouped by the subsystem or pathway that their identifiers have in BiGG, VMH, KEGG or MetaCyc, so a group may be only a fragment of its pathway.
Gene identifiers with a prefix, such as lsp:Bsph_1810, appear to be sequence matches in KEGG and can belong to other species.

- N-Succinyl-L-2,6-diaminopimelate + H2O <=> Succinate + LL-2,6-Diaminopimelate in the cytosol. N-Succinyl-LL-2,6-diaminoheptanedioate amidohydrolase (EC 3.5.1.18), encoded by lsp:Bsph_1810 or fnf:BSQ88_07510.
- LL-2,6-Diaminopimelate <=> meso-2,6-Diaminopimelate in the cytosol. DAPE (EC 5.1.1.7), encoded by fnf:BSQ88_07725.
- meso-2,6-Diaminopimelate + ATP + UDP-N-acetylmuramoyl-L-alanyl-D-glutamate => UDP-N-acetylmuramoyl-L-alanyl-D-gamma-glutamyl-meso-2-6-diaminopimelate + ADP + Phosphate + H+ in the cytosol. Udp-N-Acetylmuramoyl-L-Alanyl-D-Glutamate:(L)-Meso-2,6-Diaminoheptanedioate Gamma-Ligase (Adp-Forming) (EC 6.3.2.13), encoded by smur:BWP33_05770 or fnf:BSQ88_10105.
- Ala-Ala + ATP + UDP-N-acetylmuramoyl-L-alanyl-D-gamma-glutamyl-meso-2-6-diaminopimelate <=> ADP + Phosphate + H+ + UDP-N-acetylmuramoyl-L-alanyl-D-glutamyl-6-carboxy-L-lysyl-D-alanyl- D-alanine in the cytosol. UDP-N-acetylmuramoyl-L-alanyl-D-glutamyl-meso-2,6-diaminopimeloyl-D-alanyl-D-alanine synthetase (EC 6.3.2.10, 6.3.2.15), encoded by halk:CUU95_12670 or fnf:BSQ88_00350 or slac:SKTS_14590 or hmo:HM1_1592.
- L-2-Aminoadipate + 2-Oxoglutarate <=> 2-Oxoadipate + L-Glutamate in the cytosol. 2-Aminoadipic Aminotransferase (EC 2.6.1.39), encoded by dfg:B0537_08985 or ful:C4N20_08565 or ctm:Cabther_A1999.

Genes: smur:BWP33_05770, fnf:BSQ88_10105, lsp:Bsph_1810, fnf:BSQ88_07510, halk:CUU95_12670, fnf:BSQ88_00350, slac:SKTS_14590, hmo:HM1_1592, dfg:B0537_08985, ful:C4N20_08565, ctm:Cabther_A1999, fnf:BSQ88_07725